model_delbrueckii_curado (saranicolesousa/S4WC): beta-Alanine metabolism
Organism: an organism or community that the file does not name
5 reactions and 8 genes.
The model file names no subsystems; reactions are grouped by the subsystem or pathway that their identifiers have in BiGG, VMH, KEGG or MetaCyc, so a group may be only a fragment of its pathway.

1. 3-aminopropanal:NAD+ oxidoreductase (1.2.1.3|1.2.1.5|1.2.1.19)
   3-aminopropanal + H2O + NAD(1-) -> beta-alanine zwitterion + H+ + NADH(2-)  (cytosol)
   Genes: CCE89546 or CCE94304 or CCE94042

2. (R)-Pantoate:beta-alanine ligase (AMP-forming) (6.3.2.1)
   beta-alanine zwitterion + ATP(4-) + (R)-pantoate -> AMP(2-) + H+ + (R)-pantothenate + diphosphate(3-)  (cytosol)
   Genes: CCE90354

3. L-Alanine:3-oxopropanoate aminotransferase_0_0_0_1_1, EC 2.6.1.18
   malonate semialdehyde + L-alanine zwitterion <-> beta-alanine zwitterion + pyruvate + H+  (cytosol)
   Genes: CCE89583 or CCE89526

4. (3.1.2.4)
   3-hydroxypropanoyl-CoA(4-) + H2O -> 3-hydroxypropionate + coenzyme A(4-) + H+  (mitochondrion)
   Genes: CCE91938

5. L-aspartate 1-carboxy-lyase (beta-alanine-forming) (4.1.1.11|4.1.1.15)
   L-aspartate + H+ -> beta-alanine zwitterion + CO2  (cytosol)
   Genes: CCE90225